Branched-Chain Amino Acid Biosynthesis in Campylobacter jejuni subsp. jejuni
Subsystem of Campylobacter jejuni subsp. jejuni 84-25 SEED model (ModelSEED/ProjectNotebooks), a genome-scale metabolic model of Campylobacter jejuni subsp. jejuni. It holds 14 reactions and 9 genes.

1. 3-Isopropylmalate:NAD+ oxidoreductase (rxn03062), EC 1.1.1.85
   NAD + 3-Isopropylmalate <-> NADH + H+ + 2-isopropyl-3-oxosuccinate  (cytosol)
   Genes: peg.11

2. (R)-2,3-Dihydroxy-3-methylpentanoate:NADP+ oxidoreductase (rxn03435), EC 1.1.1.86
   NADP + 2,3-Dihydroxy-3-methylvalerate <-> NADPH + H+ + (R)-3-Hydroxy-3-methyl-2-oxopentanoate  (cytosol)
   Genes: peg.1552

3. (S)-2-Aceto-2-hydroxybutanoate:NADP+ oxidoreductase (isomerizing) (rxn03436), EC 1.1.1.86
   2-Aceto-2-hydroxybutanoate <-> (R)-3-Hydroxy-3-methyl-2-oxopentanoate  (cytosol)
   Genes: peg.1552

4. 2-Acetolactate methylmutase (rxn02187), EC 5.4.99.3
   ALCTT <-> 2-Oxo-3-hydroxyisovalerate  (cytosol)
   Genes: peg.1552

5. (R)-2,3-Dihydroxy-3-methylbutanoate:NADP+ oxidoreductase (rxn03068), EC 1.1.1.86
   NADP + 2,3-Dihydroxy-isovalerate <-> NADPH + H+ + 2-Oxo-3-hydroxyisovalerate  (cytosol)
   Genes: peg.1552

6. L-threonine ammonia-lyase (rxn00737), EC 4.3.1.19
   L-Threonine -> NH3 + 2-Oxobutyrate  (cytosol)
   Genes: peg.522

7. (S)-2-Aceto-2-hydroxybutanoate pyruvate-lyase (carboxylating) (rxn03194), EC 2.2.1.6
   2-Oxobutyrate + 2-Hydroxyethyl-ThPP <-> TPP + 2-Aceto-2-hydroxybutanoate  (cytosol)
   Genes: peg.1492 and peg.1493

8. pyruvate:thiamin diphosphate acetaldehydetransferase (rxn00011), EC 1.2.4.1
   Pyruvate + TPP + H+ -> CO2 + 2-Hydroxyethyl-ThPP  (cytosol)
   Genes: peg.1492 and peg.1493

9. 2-Acetolactate pyruvate-lyase (carboxylating) (rxn02185), EC 2.2.1.6
   TPP + ALCTT <-> Pyruvate + 2-Hydroxyethyl-ThPP  (cytosol)
   Genes: peg.1492 and peg.1493

10. 3-Isopropylmalate hydro-lyase (rxn02811), EC 4.2.1.33
   3-Isopropylmalate <-> H2O + 2-Isopropylmaleate  (cytosol)
   Genes: peg.10 and peg.9

11. 2-Isopropylmalate hydro-lyase (rxn02789), EC 4.2.1.33
   2-Isopropylmalate <-> H2O + 2-Isopropylmaleate  (cytosol)
   Genes: peg.10 or peg.9

12. 2,3-Dihydroxy-3-methylbutanoate hydro-lyase (rxn00898), EC 4.2.1.9
   2,3-Dihydroxy-isovalerate -> H2O + 3-Methyl-2-oxobutanoate  (cytosol)
   Genes: peg.33

13. 3-Carboxy-3-hydroxy-4-methylpentanoate 3-methyl-2-oxobutanoate-lyase (rxn00902), EC 2.3.3.13
   H2O + Acetyl-CoA + 3-Methyl-2-oxobutanoate -> CoA + H+ + 2-Isopropylmalate  (cytosol)
   Genes: peg.12

14. (R)-2,3-Dihydroxy-3-methylpentanoate hydro-lyase (rxn03437), EC 4.2.1.9
   2,3-Dihydroxy-3-methylvalerate -> H2O + 3MOP  (cytosol)
   Genes: peg.33